AGORA2 Salmonella enterica subsp enterica serovar Agona str SH11G1113: Xenobiotics metabolism
Organism: Salmonella enterica subsp enterica serovar Agona str SH11G1113
45 reactions and 41 genes.

1. alcophosphamide:NAD+ oxidoreductase
   Aldophosphamide + H+ + NADH <-> Alcophosphamide + NAD+  (cytosol)
   Genes: WP_000864936.1 or WP_000152567.1 or F434_RS45090 or F434_RS36630 or F434_RS32690

2. 2-carboxybenzaldehyde dehydrogenase
   H2O + NAD+ + o-Formylbenzoic acid <-> 2 H+ + NADH + Phthalate  (cytosol)
   Genes: F434_RS42940 or WP_000799940.1 or WP_001289141.1

3. 2-Hydroxy-6-oxo-6-(2-carboxyphenyl)-hexa-2,4-dienoate hydrolase
   2-Hydroxy-6-oxo-6-(2-carboxyphenyl)-hexa-2,4-dienoate + H2O <-> H+ + 2-Oxopent-4-enoate + Phthalate  (cytosol)
   Genes: WP_001098923.1 or F434_RS34935

4. 2-Hydroxy-6-oxo-(2-aminophenyl)-hexa-2,4-dienoate benzoylhydrolase
   2-Hydroxy-6-oxo-(2-aminophenyl)-hexa-2,4-dienoate + H2O <-> anthranilate + H+ + 2-Oxopent-4-enoate  (cytosol)
   Genes: WP_001098923.1 or F434_RS34935

5. 2-Hydroxy-6-oxo-octa-2,4-dienoate acylhydrolase
   2-Hydroxy-6-oxo-octa-2,4-dienoate + H2O <-> H+ + 2-Oxopent-4-enoate + Propionate  (cytosol)
   Genes: WP_001098923.1 or F434_RS34935

6. Cyclohexylamine:oxygen oxidoreductase (deaminating)
   Cyclohexylamine + H2O + O2 -> Cyclohexanone + Hydrogen peroxide + Ammonium  (cytosol)
   Genes: WP_000989185.1 or F434_RS33790

7. cyclohexane-1,2-dione acylhydrolase (decyclizing)
   6-Oxohexanoate + H+ <-> Cyclohexan-1,2-dione + H2O  (cytosol)
   Genes: F434_RS33415

8. Cyanohydrin benzaldehyde-lyase
   Cyanohydrin <-> hydrogen cyanide + Ketone  (cytosol)
   Genes: WP_001186148.1

9. cis-2-Chloro-4-carboxymethylenebut-2-en-1,4-olide cis-trans-isomerase
   cis-2-Chlorodienelactone <-> trans-2-Chlorodienelactone  (cytosol)
   Genes: F434_RS33410

10. cis-3-Chloro-2-propene-1-ol:NAD+ oxidoreductase
   cis-3-Chloro-2-propene-1-ol + NAD+ <-> cis-3-Chloroallyl aldehyde + H+ + NADH  (cytosol)
   Genes: WP_000152567.1 or WP_000864936.1 or F434_RS32690 or F434_RS45090 or F434_RS36630

11. Cephalosporin-C acetylhdrolase
   Cephalosporin C + H2O <-> Acetate + Deacetylcephalosporin C + H+  (cytosol)
   Genes: WP_000213959.1

12. 2,2-Dialkylglycine carboxylyase(amino-transferring)
   2,2-Dialkylglycine + 2 H+ + Pyruvate <-> L-alanine + CO2 + Dialkyl ketone  (cytosol)
   Genes: WP_000780210.1

13. Malonyl-CoA:3,4-dichloroaniline N-malonyltransferase
   3,4-Dichloroaniline + Malonyl-CoA <-> N-(3,4-Dichlorophenyl)-malonamate + CoA  (cytosol)
   Genes: F434_RS36560 or WP_000200329.1

14. Dichloromethane chloride-lyase (chloride-hydrolysing)
   Dichloromethane + H2O <-> 2 Hydrochloric Acid + formaldehyde  (cytosol)
   Genes: F434_RS43495 or WP_000281716.1 or F434_RS31945

15. formaldehyde:NAD+ oxidoreductase (mycothiol-formylating)
   formaldehyde + Mycothiol + NAD+ <-> H+ + NADH + S-Formylmycothiol  (cytosol)
   Genes: WP_000799940.1 or WP_001289141.1 or F434_RS42940

16. 5,6-dihydro-5-fluorouracil amidohydrolase
   5,6-Dihydro-5-fluorouracil + H2O <-> alpha-Fluoro-beta-ureidopropionic acid + H+  (cytosol)
   Genes: F434_RS46895

17. 5-deoxy-5-fluorocytidine aminohydrolase
   5-Deoxy-5-fluorocytidine + H2O + H+ <-> 5-Deoxy-5-fluorouridine + Ammonium  (cytosol)
   Genes: F434_RS28450

18. N-Formimino-L-aspartate iminohydrolase
   H2O + N-Formimino-L-aspartate <-> N-Formyl-L-aspartate + Ammonium  (cytosol)
   Genes: F434_RS28375

19. ATP:5-fluorodeoxyuridine 5-phosphotransferase
   5-Fluorodeoxyuridine + ATP <-> 5-Fluorodeoxyuridine monophosphate + ADP  (cytosol)
   Genes: WP_001173663.1

20. fluoroacetaldehyde:L-threonine aldehydetransferase
   Fluoroacetaldehyde + L-threonine <-> 4-Fluoro-L-threonine + Acetaldehyde  (cytosol)
   Genes: WP_000588965.1

21. ATP:5-fluorouridine 5-phosphotransferase
   5-Fluorouridine + ATP <-> 5-Fluorouridine monophosphate + ADP  (cytosol)
   Genes: F434_RS46395 or WP_000806795.1

22. 5-fluorouridine monophosphate:diphosphate phospho-alpha-D-ribosyl-transferase
   5-Fluorouracil + H+ + 5-Phospho-alpha-D-ribose 1-diphosphate <-> 5-Fluorouridine monophosphate + Diphosphate  (cytosol)
   Genes: F434_RS25950 or WP_000334205.1

23. ATP:guanidinoethyyl-methyl-phosphate phosphotransferase
   ATP + Guanidinoethyl methyl phosphate <-> ADP + H+ + N-Phosphoguanidinoethyl methyl phosphate  (cytosol)
   Genes: WP_000529555.1 or F434_RS47020

24. Trichloroethanol:NAD+ Oxidoreductase, EC 1.1.1.1
   Chloral Hydrate + H+ + NADH -> Trichloroethanol + H2O + NAD+  (cytosol)
   Genes: WP_000864936.1 or WP_000152567.1 or F434_RS36630 or F434_RS45090 or F434_RS32690
   KEGG R07105

25. 4-Hydroxymethylsalicylaldehyde: NAD+ Oxidoreductase
   2-Hydroxy-4-hydroxymethyl-benzaldehyde + H2O + NAD+ <-> 4-Hydroxymethylsalicylate + 2 H+ + NADH  (cytosol)
   Genes: F434_RS42940 or WP_000799940.1 or WP_001289141.1

26. 1-Hydroxy-2-naphthaldehyde: NAD+ Oxidoreductase
   1-Hydroxy-2-naphthaldehyde + H2O + NAD+ <-> 1-Hydroxy-2-naphthoate + 2 H+ + NADH  (cytosol)
   Genes: WP_000799940.1 or WP_001289141.1 or F434_RS42940

27. 2-hydroxy-6-oxocyclohexane-1-carbonyl-CoA hydrolase (decyclizing)
   6-Oxo-2-hydroxycyclohexane-1-carboxyl-CoA + H2O <-> 3-Hydroxypimelyl-CoA + H+  (cytosol)
   Genes: WP_000425488.1 or F434_RS33500

28. 6-oxocyclohex-1-ene-1-carbonyl-CoA hydrolase (decyclizing)
   6-Ketoxycyclohex-1-ene-1-carboxyl-CoA + 2 H2O <-> 3-Hydroxypimelyl-CoA + H+  (cytosol)
   Genes: WP_001098923.1 or F434_RS34935

29. 4-hydroxy-5-phenyltetrahydro-1,3-oxazin-2-one:NAD+ oxidoreductase
   4-Hydroxy-5-phenyltetrahydro-1,3-oxazin-2-one + NAD+ <-> 5-Phenyl-1,3-oxazinane-2,4-dione + H+ + NADH  (cytosol)
   Genes: F434_RS45090 or F434_RS36630 or F434_RS32690 or WP_000864936.1 or WP_000152567.1

30. 3-Isopropylbut-3-enoyl-CoA thioesterase
   3-Isopropylbut-3-enoyl-CoA + H2O <-> 3-Isopropylbut-3-enoic acid + CoA + 2 H+  (cytosol)
   Genes: F434_RS33500 or WP_000425488.1

31. 4-Isopropenyl-2-oxy-cyclohexanecarboxyl-CoA Hydrolase
   4-Isopropenyl-2-ketocyclohexane-1-carboxyl-CoA + H2O <-> 3-Isopropenylpimelyl-CoA + H+  (cytosol)
   Genes: WP_001098923.1 or F434_RS34935

32. 2-Ketocyclohexane-1-carboxyl-CoA Hydrolase
   2-Oxocyclohexane-1-carbonyl-CoA + H2O <-> 2 H+ + Pimeloyl-CoA  (cytosol)
   Genes: WP_000425488.1 or F434_RS33500

33. ATP:5-methyldeoxycytidine-5-phosphate phosphotransferase
   ATP + Deoxy-5-methylcytidylate <-> 5-Methyldeoxycytidine diphosphate + ADP  (cytosol)
   Genes: WP_000224567.1

34. 3-Methylsalicylaldehyde: NAD+ Oxidoreductase
   H2O + 2-Hydroxy-3-methylbenzaldehyde + NAD+ <-> 3-Methylsalicylate + 2 H+ + NADH  (cytosol)
   Genes: F434_RS42940 or WP_001289141.1 or WP_000799940.1

35. 1-Naphthaldehyde: NAD+ Oxidoreductase
   1-Naphthaldehyde + H2O + NAD+ <-> alpha-Naphthoic acid + 2 H+ + NADH  (cytosol)
   Genes: WP_001289141.1 or WP_000799940.1 or F434_RS42940

36. 2-Naphthaldehyde: NAD+ Oxidoreductase
   2-Naphthaldehyde + H2O + NAD+ <-> beta-Naphthoic acid + 2 H+ + NADH  (cytosol)
   Genes: WP_000799940.1 or WP_001289141.1 or F434_RS42940

37. 6-Oxo-2-hydroxy-7-(4-chlorophenyl)-3,8,8-trichloroocta-2E,4E,7E-trienoate hydrolase
   6-Oxo-2-hydroxy-7-(4-chlorophenyl)-3,8,8-trichloroocta-2E,4E,7E- trienoate + H2O <-> 2-(4-Chlorophenyl)-3,3-dichloropropenoate + H+ + 2-Hydroxy-3-chloropenta-2,4-dienoate  (cytosol)
   Genes: WP_001098923.1 or F434_RS34935

38. Penicillin hydrolase
   H2O + Penicillin <-> H+ + Penicilloic acid  (cytosol)
   Genes: F434_RS46895

39. Penicillin G Hydrolase
   H2O + Penicillin G -> Benzylpenicilloic acid + H+  (cytosol)
   Genes: F434_RS46895

40. Paraoxon Hydrolase
   H2O + Paraoxon <-> 4-nitrophenolate + Diethylphosphoric acid + H+  (cytosol)
   Genes: F434_RS27915 or WP_001079739.1

41. Parathion Hydrolase
   H2O + Parathion <-> 4-nitrophenolate + Diethylthiophosphoric acid + H+  (cytosol)
   Genes: F434_RS27915 or WP_001079739.1

42. 2-phenyl-1,3-propanediol monocarbamate:NAD+ oxidoreductase
   2-Phenyl-1,3-propanediol monocarbamate + NAD+ <-> 3-Carbamoyl-2-phenylpropionaldehyde + H+ + NADH  (cytosol)
   Genes: F434_RS45090 or F434_RS36630 or F434_RS32690 or WP_000152567.1 or WP_000864936.1

43. trans-3-Chloro-2-propene-1-ol:NAD+ oxidoreductase
   NAD+ + trans-3-Chloro-2-propene-1-ol <-> H+ + NADH + trans-3-Chloroallyl aldehyde  (cytosol)
   Genes: WP_000864936.1 or WP_000152567.1 or F434_RS45090 or F434_RS36630 or F434_RS32690

44. 6-thioinosine 5-monophosphate:NAD+ oxidoreductase
   6-Thioinosine 5-monophosphate + H2O + NAD+ <-> 6-Thioxanthine 5-monophosphate + H+ + NADH  (cytosol)
   Genes: WP_000944174.1

45. ATP:viomycin O-phosphotransferase
   ATP + Viomycin <-> ADP + H+ + O-Phosphoviomycin  (cytosol)
   Genes: F434_RS34430 or WP_000002900.1

Genes: WP_000864936.1, WP_000152567.1, F434_RS45090, F434_RS36630, F434_RS32690, F434_RS42940, WP_000799940.1, WP_001289141.1, WP_000989185.1, F434_RS33790, F434_RS33415, WP_001186148.1, F434_RS33410, WP_000213959.1, WP_000780210.1, F434_RS36560, WP_000200329.1, F434_RS43495, WP_000281716.1, F434_RS31945, F434_RS46895, F434_RS28450, F434_RS28375, WP_001173663.1, WP_000588965.1, F434_RS46395, WP_000806795.1, F434_RS25950, WP_000334205.1, WP_000529555.1, F434_RS47020, WP_001098923.1, F434_RS34935, WP_000425488.1, F434_RS33500, WP_000224567.1, F434_RS27915, WP_001079739.1, WP_000944174.1, F434_RS34430, WP_000002900.1